tetrahydromethanopterin biosynthesis in an organism or community that the file does not name
Subsystem of bin1.mdl (vicru93/Community-scale-metabolic-modelling-in-AD), a genome-scale metabolic model of an organism or community that the file does not name. It holds 3 reactions and 5 genes.
The model file names no subsystems; reactions are grouped by the subsystem or pathway that their identifiers have in BiGG, VMH, KEGG or MetaCyc, so a group may be only a fragment of its pathway.

reaction | equation | compartment | EC | gene rule | PMID
[c0] | H4MPT + an oxidized electron carrier ⇌ 7,8-Dihydromethanopterin + A(H2) | cytosol | 1.5.99.15 | bin1.fa_assembly.RAST.CDS.1128 and bin1.fa_assembly.RAST.CDS.46 | -
[c0] | 4-(beta-D-ribofuranosyl)-N-succinylaminobenzene 5'-phosphate ⇌ Fumarate + (1S)-1-(4-aminophenyl)-1,4-anhydro-5-O-phosphonato-D-ribitol | cytosol | 4.3.2.- | bin1.fa_assembly.RAST.CDS.1670 | -
[c0] | (1S)-1-(4-aminophenyl)-1,4-anhydro-5-O-phosphonato-D-ribitol + [1-(2-amino-7-methyl-4-oxo-7,8-dihydro-3H-pteridin-6-yl)]ethyl diphosphate → PPi + [1-(2-amino-7-methyl-4-oxo-7,8-dihydro-3H-pteridin-6-yl)]ethyl-4-(beta-D-ribofuranosyl)aminobenzene 5'-phosphate | cytosol | - | bin1.fa_assembly.RAST.CDS.127 and bin1.fa_assembly.RAST.CDS.127_mRNA | -

Genes: bin1.fa_assembly.RAST.CDS.1128, bin1.fa_assembly.RAST.CDS.46, bin1.fa_assembly.RAST.CDS.127, bin1.fa_assembly.RAST.CDS.127_mRNA, bin1.fa_assembly.RAST.CDS.1670